Escherichia coli str. K-12 substr. MG1655 merged with RP_model_1_1 (brsynth/rptools): seed:Arginine and Ornithine Degradation/CarbamoylP to Ammonia
Organism: Escherichia coli K-12
13 reactions and 16 genes.
The model file names no subsystems; reactions are grouped by the subsystem or pathway that their identifiers have in BiGG, VMH, KEGG or MetaCyc, so a group may be only a fragment of its pathway.

1. R65B6F499, EC 1.5.1.12
   1-pyrroline-5-carboxylate + 2 H2O + NAD(+) → H(+) + NADH + L-glutamate  (cytoplasm)
   Genes: PUTA_ECOLI
   MetaNetX MNXR102301

2. RA9996BE5, EC 1.4.1.13, 1.4.1.3, 1.4.1.4
   H(+) + NH4(+) + 2-oxoglutarate + NADPH ⇌ H2O + NADP(+) + L-glutamate  (cytoplasm)
   Genes: DHE4_ECOLI
   Rhea 11612, 11613; KEGG R00248; MetaNetX MNXR100086

3. R99B31807, EC 4.1.1.19
   H(+) + L-arginine → CO2 + agmatine  (cytoplasm)
   Genes: ADIA_ECOLI
   Rhea 17641, 17642; KEGG R00566; MetaNetX MNXR95940

4. R4938DB0B, EC 3.5.3.11
   H2O + agmatine → urea + putrescine  (cytoplasm)
   Genes: SPEB_ECOLI
   Rhea 13929, 13930; KEGG R01157; MetaNetX MNXR95554

5. RCAF4B249, EC 2.6.1.29, 2.6.1.82
   putrescine + 2-oxoglutarate → 4-aminobutanal + L-glutamate  (cytoplasm)
   Genes: PAT_ECOLI
   Rhea 23816, 23817; KEGG R01155; MetaNetX MNXR103337

6. RA760988D, EC 4.1.1.17
   H(+) + L-ornithine → putrescine + CO2  (cytoplasm)
   Genes: DCOR_ECOLI or DCOS_ECOLI
   Rhea 22964, 22965; KEGG R00670; MetaNetX MNXR102209

7. RBD7AEB7B, EC 4.1.1.19
   H(+) + L-arginine → CO2 + agmatine  (periplasmic space)
   Genes: SPEA_ECOLI
   Rhea 17641, 17642; KEGG R00566; MetaNetX MNXR95940

8. RDD32633E, EC 2.3.1.109
   L-arginine + succinyl-CoA → H(+) + CoA + N(2)-(3-carboxylatopropionyl)-L-arginine(1-)  (cytoplasm)
   Genes: ASTA_ECOLI
   Rhea 15185, 15186; KEGG R00832; MetaNetX MNXR96115

9. R1D836B93, EC 3.5.3.23
   2 H(+) + N(2)-(3-carboxylatopropionyl)-L-arginine(1-) + 2 H2O → N(2)-succinyl-L-ornithinate(1-) + CO2 + 2 NH4(+)  (cytoplasm)
   Genes: ASTB_ECOLI
   Rhea 19533, 19534; KEGG R04189; MetaNetX MNXR104239

10. RB84E9B93, EC 2.6.1.81
   N(2)-succinyl-L-ornithinate(1-) + 2-oxoglutarate → N-succinyl-L-glutamic 5-semialdehyde(2-) + L-glutamate  (cytoplasm)
   Genes: ASTC_ECOLI
   Rhea 16953, 16954; KEGG R04217; MetaNetX MNXR104477

11. REA71AEC6, EC 1.2.1.71
   N-succinyl-L-glutamic 5-semialdehyde(2-) + H2O + NAD(+) → 2 H(+) + NADH + N-(3-carboxylatopropanoyl)-L-glutamate(3-)  (cytoplasm)
   Genes: ASTD_ECOLI
   Rhea 10812, 10813; KEGG R05049; MetaNetX MNXR104368

12. R6DF305B9, EC 3.5.1.96
   N-(3-carboxylatopropanoyl)-L-glutamate(3-) + H2O → succinate + L-glutamate  (cytoplasm)
   Genes: ASTE_ECOLI
   Rhea 15169, 15170; KEGG R00411; MetaNetX MNXR104362

13. R1D273CBA, EC 2.7.2.2
   CO2 + NH4(+) + ATP ⇌ 2 H(+) + carbamoyl phosphate + ADP  (cytoplasm)
   Genes: ARCC_ECOLI or ARCL_ECOLI or ARCM_ECOLI
   Rhea 10152, 10153; KEGG R00150; MetaNetX MNXR96482

Genes: ARCC_ECOLI, ARCL_ECOLI, ARCM_ECOLI, ASTB_ECOLI, SPEB_ECOLI, PUTA_ECOLI, ASTE_ECOLI, ADIA_ECOLI, DCOR_ECOLI, DCOS_ECOLI, DHE4_ECOLI, ASTC_ECOLI, SPEA_ECOLI, PAT_ECOLI, ASTA_ECOLI, ASTD_ECOLI